EMBL GEMs Johnsonella ignava ATCC 51276: Valine, leucine, and isoleucine metabolism
Organism: Johnsonella ignava ATCC 51276
10 reactions and 5 genes.
The model file names no subsystems; reactions are grouped by the subsystem or pathway that their identifiers have in BiGG, VMH, KEGG or MetaCyc, so a group may be only a fragment of its pathway.

1. 2-aceto-2-hydroxybutanoate synthase (ACHBS), EC 2.2.1.6
   2-Oxobutanoate + H+ + Pyruvate → (S)-2-Aceto-2-hydroxybutanoate + CO2  (cytosol)

2. Ketol-acid reductoisomerase (2-Acetolactate) (KARA2), EC 1.1.1.86
   (S)-2-Aceto-2-hydroxybutanoate + H+ + NADPH ⇌ (R)-2,3-Dihydroxy-3-methylpentanoate + NADP+  (cytosol)
   Genes: WP_005539703.1

3. Dihydroxy-acid dehydratase (2,3-dihydroxy-3-methylpentanoate) (DHAD2), EC 4.2.1.9
   (R)-2,3-Dihydroxy-3-methylpentanoate → (S)-3-Methyl-2-oxopentanoate + H2O  (cytosol)
   Genes: WP_005539704.1

4. Isoleucine transaminase (ILETA), EC 2.6.1.42
   2-Oxoglutarate + L-Isoleucine ⇌ (S)-3-Methyl-2-oxopentanoate + L-Glutamate  (cytosol)
   Genes: WP_005541591.1

5. Leucine transaminase (LEUTA), EC 2.6.1.67
   2-Oxoglutarate + L-Leucine ⇌ 4-Methyl-2-oxopentanoate + L-Glutamate  (cytosol)
   Genes: WP_005541591.1

6. L leucine dehydrogenase (LLEUDr), EC 1.4.1.9
   H2O + L-Leucine + NAD+ ⇌ 4-Methyl-2-oxopentanoate + H+ + NADH + Ammonium  (cytosol)

7. Valine transaminase (VALTA), EC 2.6.1.6
   2-Oxoglutarate + L-Valine ⇌ 3-Methyl-2-oxobutanoate + L-Glutamate  (cytosol)
   Genes: WP_005541591.1

8. Acetolactate synthase (ACLS), EC 2.2.1.6
   H+ + 2 Pyruvate → (S)-2-Acetolactate + CO2  (cytosol)
   Genes: WP_005539705.1 or WP_005541518.1

9. Ketol-acid reductoisomerase (2,3-dihydroxy-3-methylbutanoate) (KARA1), EC 1.1.1.86
   (R)-2,3-Dihydroxy-3-methylbutanoate + NADP+ ⇌ (S)-2-Acetolactate + H+ + NADPH  (cytosol)
   Genes: WP_005539703.1

10. Dihydroxy-acid dehydratase (2,3-dihydroxy-3-methylbutanoate) (DHAD1), EC 4.2.1.9
   (R)-2,3-Dihydroxy-3-methylbutanoate → 3-Methyl-2-oxobutanoate + H2O  (cytosol)
   Genes: WP_005539704.1

Genes: WP_005539705.1, WP_005541518.1, WP_005539704.1, WP_005541591.1, WP_005539703.1